A_niger_iMA871 (ankueken/network_reduction_by_balanced_complexes): Reactions with no subsystem (part 1 of 3)
Organism: an organism or community that the file does not name
1173 reactions.

- ICIT + NADP → AKG + CO2 + NADPH in the cytosol. 37, no gene assigned.
- AKG + ORN → GLU + GLUGSAL in the cytosol. 339, no gene assigned.
- GLUGSAL → H2O + P5C in the cytosol. 450_f, no gene assigned.
- NADPH + P5C → NADP + PRO in the cytosol. 451_f, no gene assigned.
- 1.033 ALA + 0.413 ARG + 0.209 ASN + 0.628 ASP + 39.729 ATP + 0.079 CYS + 0.3 GLN + 0.899 GLU + 0.862 GLY + 30.489 H2O + 0.205 HIS + 0.396 ILE + 0.704 LEU + 0.651 LYS + 0.105 MET + 0.312 PHE + 0.441 PRO + 0.628 SER + 0.503 THR + 0.126 TRP + 0.205 TYR + 0.536 VAL → 39.729 ADP + 39.729 PI + Protein in the cytosol. 1018, no gene assigned.
- 61 ATP + 0.38 Cell wall + 0.00244 DNA + 61 H2O + LIPIDS + POOL + 0.263 Protein + 0.01814 RNA → 61 ADP + BIOMASS + 61 PI in the cytosol. 1024, no gene assigned.
- NADP + PRO → NADPH + P5C in the cytosol. 451_b, no gene assigned.
- 2 H2O + NAD + P5C → GLU + NADH in the cytosol. 455, no gene assigned.
- GLU + OA → AKG + ASP in the cytosol. 328_f, no gene assigned.
- AKG + NADPH + NH3 → GLU + H2O + NADP in the cytosol. 357, no gene assigned.
- GLU + PYR → AKG + ALA in the cytosol. 330_f, no gene assigned.
- AKG + GLN + NADPH → 2 GLU + NADP in the cytosol. 360, no gene assigned.
- GLU + H2O + NAD → AKG + NADH + NH3 in the cytosol. 356, no gene assigned.
- AKG + GLN + NADH → 2 GLU + NAD in the cytosol. 361, no gene assigned.
- ATP + GLU + NH3 → ADP + GLN + PI in the cytosol. 358, no gene assigned.
- F6P + GLN → GA6P + GLU in the cytosol. 292, no gene assigned.
- ACCOA + GA6P → COA + NAGA6P in the cytosol. 293_f, no gene assigned.
- NAGA6P → NAGA1P in the cytosol. 294_f, no gene assigned.
- NAGA1P + UTP → PPi + UDPNAG in the cytosol. 295_f, no gene assigned.
- UDPNAG → CHIT + UDP in the cytosol. 296, no gene assigned.
- CHIT + H2O → NAG in the cytosol. 297, no gene assigned.
- H2O + NAG → AC + GLCN in the cytosol. 299, no gene assigned.
- AC + ATP + COA → ACCOA + AMP + PPi in the cytosol. 122, no gene assigned.
- ACCOA + H2O → AC + COA in the cytosol. 123, no gene assigned.
- 4HBAL + AC → COUM + H2O in the cytosol. 234_b, no gene assigned.
- COUM + H2O → 4HBAL + AC in the cytosol. 234_f, no gene assigned.
- 4HBAL + H2O + NAD → 4HBA + NADH in the cytosol. 232_f, no gene assigned.
- 4HBA + NADPH + O2 → H2O + NADP + PCC in the cytosol. 233_f, no gene assigned.
- H2O + NADP + PCC → 4HBA + NADPH + O2 in the cytosol. 233_b, no gene assigned.
- 4HBA + NADH → 4HBAL + H2O + NAD in the cytosol. 232_b, no gene assigned.
- H2O + NADP + PCC → 3HBA + NADPH + O2 in the cytosol. 239_b, no gene assigned.
- 3HBA + NADPH + O2 → H2O + NADP + PCC in the cytosol. 239_f, no gene assigned.
- H2O + PCC → DHSK in the cytosol. 277_b, no gene assigned.
- DHSK → H2O + PCC in the cytosol. 277_f, no gene assigned.
- CO2 + PCC → O2 + TPHTH in the cytosol. 238_b+237_b, no gene assigned.
- METHOL + TPHTH → H2O + MTPHTH in the cytosol. 236_b, no gene assigned.
- H2O + MTPHTH → METHOL + TPHTH in the cytosol. 236_f, no gene assigned.
- METHOL + NAD → FALD + NADH in the cytosol. 59_f, no gene assigned.
- FALD + H2O + NAD → FOR + NADH in the cytosol. 60_f, no gene assigned.
- FOR + O2 → CO2 + H2O2 in the cytosol. 61, no gene assigned.
- FOR + NADH → FALD + H2O + NAD in the cytosol. 60_b, no gene assigned.
- FALD + XUL5P → GLYN + T3P1 in the cytosol. 160_f, no gene assigned.
- ATP + GLYN → ADP + T3P2 in the cytosol. 135, no gene assigned.
- T3P2 → T3P1 in the cytosol. 15_f, no gene assigned.
- NAD + PI + T3P1 → 13PDG + NADH in the cytosol. 16_f, no gene assigned.
- 13PDG + ADP → 3PG + ATP in the cytosol. 17_f, no gene assigned.
- 3PG + NAD → NADH + PHP in the cytosol. 364, no gene assigned.
- GLU + PHP → 3PSER + AKG in the cytosol. 365, no gene assigned.
- 3PSER + H2O → PI + SER in the cytosol. 366, no gene assigned.
- ACCOA + SER → ASER + COA in the cytosol. 352, no gene assigned.
- ASER + H2S → AC + CYS in the cytosol. 353, no gene assigned.
- AC + LLCT → CYS + OAHSER in the cytosol. 420_b, no gene assigned.
- CYS + OAHSER → AC + LLCT in the cytosol. 420_f, no gene assigned.
- H2O + LLCT → HCYS + NH3 + PYR in the cytosol. 425, no gene assigned.
- HCYS + SAM → MET + SAH in the cytosol. 418, no gene assigned.
- ATP + H2O + MET → PI + PPi + SAM in the cytosol. 427, no gene assigned.
- HCYS + SER → H2O + LLCT in the cytosol. 423, no gene assigned.
- HCYS + MTHF → MET + THF in the cytosol. 426, no gene assigned.
- SER + THF → GLY + H2O + METTHF in the cytosol. 367_f, no gene assigned.
- ACAL + GLY → THR in the cytosol. 368, no gene assigned.
- H2O + NAD + THR → AC + GLY + NADH in the cytosol. 369, no gene assigned.
- GLY + NAD + THF → CO2 + METTHF + NADH + NH3 in the cytosol. 372, no gene assigned.
- METTHF + NAD → METHF + NADH in the cytosol. 101, no gene assigned.
- H2O + METHF → FTHF in the cytosol. 102_f, no gene assigned.
- FTHF + H2O → FOR + THF in the cytosol. 103, no gene assigned.
- AN + FOR → H2O + NFAN in the cytosol. 250_b, no gene assigned.
- H2O + NFAN → AN + FOR in the cytosol. 250_f, no gene assigned.
- AN + NADPH + O2 → DHBA + NADP + NH3 in the cytosol. 255_f, no gene assigned.
- DHBA → CCL + CO2 in the cytosol. 256, no gene assigned.
- CCL + FALD + H2O + NADP → GUA + NADPH + O2 in the cytosol. 245_b, no gene assigned.
- GUA + NADPH + O2 → CCL + FALD + H2O + NADP in the cytosol. 245_f, no gene assigned.
- CCL + CO2 + H2O + NADP → NADPH + O2 + SALI in the cytosol. 259_b, no gene assigned.
- NADPH + O2 + SALI → CCL + CO2 + H2O + NADP in the cytosol. 259_f, no gene assigned.
- FALD + NADH → METHOL + NAD in the cytosol. 59_b, no gene assigned.
- METHOL + MTPHTH → DMT + H2O in the cytosol. 235_b, no gene assigned.
- DMT + H2O → METHOL + MTPHTH in the cytosol. 235_f, no gene assigned.
- DHBA + NADP + NH3 → AN + NADPH + O2 in the cytosol. 255_b, no gene assigned.
- AN + PRPP → NPRAN + PPi in the cytosol. 445, no gene assigned.
- NPRAN → CO2 + H2O + IGP in the cytosol. 446+447, no gene assigned.
- IGP + SER → H2O + T3P1 + TRP in the cytosol. 448, no gene assigned.
- T3P1 → MTHGXL + PI in the cytosol. 69, no gene assigned.
- MTHGXL + NADPH → LACAL + NADP in the cytosol. 70_f, no gene assigned.
- H2O + LACAL + NAD → LAC + NADH in the cytosol. 71, no gene assigned.
- LAC + NAD → NADH + PYR in the cytosol. 72_f, no gene assigned.
- ATP + CO2 + H2O + PYR → ADP + OA + PI in the cytosol. 21, no gene assigned.
- ATP + OA → ADP + CO2 + PEP in the cytosol. 23, no gene assigned.
- ADP + PEP → ATP + PYR in the cytosol. 20, no gene assigned.
- PYR → ACAL + CO2 in the cytosol. 65, no gene assigned.
- ACAL + H2O + NAD → AC + NADH in the cytosol. 121, no gene assigned.
- ACAL + NADH → ETH + NAD in the cytosol. 119_b, no gene assigned.
- ETH + NAD → ACAL + NADH in the cytosol. 119_f, no gene assigned.
- ACAL + NADPH → ETH + NADP in the cytosol. 120_b, no gene assigned.
- ETH + NADP → ACAL + NADPH in the cytosol. 120_f, no gene assigned.
- NADPH + NH3 + PYR → ALA + H2O + NADP in the cytosol. 331, no gene assigned.
- ALA + GLX → GLY + PYR in the cytosol. 376_f, no gene assigned.
- ATP + GLY + PRAM → ADP + GAR + PI in the cytosol. 464_f, no gene assigned.
- FTHF + GAR → FGAR + THF in the cytosol. 465, no gene assigned.
- ATP + FGAR + GLN + H2O → ADP + FGAM + GLU + PI in the cytosol. 466, no gene assigned.
- ATP + FGAM → ADP + AIR + PI in the cytosol. 467, no gene assigned.
- AIR + CO2 → CAIR in the cytosol. 468_f, no gene assigned.
- ASP + ATP + CAIR → ADP + PI + SAICAR in the cytosol. 469, no gene assigned.
- SAICAR → AICAR + FUM in the cytosol. 470_f, no gene assigned.
- AICAR + FTHF → PRFICA + THF in the cytosol. 471_f, no gene assigned.
- PRFICA → H2O + IMP in the cytosol. 472_f, no gene assigned.
- ASP + GTP + IMP → ASUC + GDP + PI in the cytosol. 473, no gene assigned.
- ASUC → AMP + FUM in the cytosol. 474, no gene assigned.
- 0.01 AOL + 0.013 CIT + 0.3 EOL + 7e-05 FUM + 0.46 GL + 0.00039 ICIT + 0.00065 MAL + 0.18 MNT + 0.0017 NAD + 0.00018 NADH + 0.00014 NADP + 8e-05 NADPH + 0.00091 SUCC + 0.04 TRE → POOL in the cytosol. 1023, no gene assigned.
- FUM + H2O → MAL in the cytosol. 46_b, no gene assigned.
- MAL → FUM + H2O in the cytosol. 46_f, no gene assigned.
- FUM + PYR → 3FPYR + H2O in the cytosol. 273_b, no gene assigned.
- 3FPYR + H2O → FUM + PYR in the cytosol. 273_f, no gene assigned.
- ARG + FUM → ARGSUCC in the cytosol. 338_b, no gene assigned.
- ARGSUCC → ARG + FUM in the cytosol. 338_f, no gene assigned.
- ARG + H2O → ORN + Urea in the cytosol. 342, no gene assigned.
- ATP + CO2 + H2O + Urea → ADP + PI + UREAC in the cytosol. 1014_f, no gene assigned.
- UREAC → 2 CO2 + 2 NH3 in the cytosol. 1015, no gene assigned.
- ADP + PI + UREAC → ATP + CO2 + H2O + Urea in the cytosol. 1014_b, no gene assigned.
- H2O + Urea → CO2 + 2 NH3 in the cytosol. 1017, no gene assigned.
- UGC + Urea → ATT + H2O in the cytosol. 516_b, no gene assigned.
- ATT + H2O → UGC + Urea in the cytosol. 516_f, no gene assigned.
- H2O + UGC → CO2 + GLX + 2 NH3 in the cytosol. 517, no gene assigned.
- ATT → ATN + H2O in the cytosol. 515_b, no gene assigned.
- ATN + H2O → ATT in the cytosol. 515_f, no gene assigned.
- AICAR + FUM → SAICAR in the cytosol. 470_b, no gene assigned.
- AMP + ARGSUCC + PPi → ASP + ATP + CITR in the cytosol. 337_b, no gene assigned.
- ASP + ATP + GLN + H2O → AMP + ASN + GLU + PPi in the cytosol. 329, no gene assigned.
- ASN + H2O → ASP + NH3 in the cytosol. 336, no gene assigned.
- ASP + H2O + O2 → H2O2 + NH3 + OA in the cytosol. 335, no gene assigned.
- H2O + OA → AC + OXAL in the cytosol. 56, no gene assigned.
- OXAL → CO2 + FOR in the cytosol. 57, no gene assigned.
- NADH + OA → MAL + NAD in the cytosol. 48_b, no gene assigned.
- MAL + NAD → NADH + OA in the cytosol. 48_f, no gene assigned.
- H2O + OA → in the cytosol. 141_b+1154_b+1288_b, no gene assigned.
- MAL + NADP → CO2 + NADPH + PYR in the cytosol. 51, no gene assigned.
- NADH + NH3 + PYR → ALA + H2O + NAD in the cytosol. 332, no gene assigned.
- AKG + ALA → GLU + PYR in the cytosol. 330_b, no gene assigned.
- GLU + IMACP → AKG + HISOLP in the cytosol. 390, no gene assigned.
- AKG + ASP → GLU + OA in the cytosol. 328_b, no gene assigned.
- GLU + PHPYR → AKG + PHE in the cytosol. 441_f, no gene assigned.
- AKG + PHE → GLU + PHPYR in the cytosol. 441_b, no gene assigned.
- 4HPP + GLU → AKG + TYR in the cytosol. 443_f, no gene assigned.
- AKG + TYR → 4HPP + GLU in the cytosol. 443_b, no gene assigned.
- 4HPP + O2 → CO2 + HOMOGEN in the cytosol. 258, no gene assigned.
- HOMOGEN + O2 → CO2 + GNTAL + H2O in the cytosol. 269, no gene assigned.
- GNTAL + H2O + O2 → GEN + H2O2 in the cytosol. 270, no gene assigned.
- GLU + NADH → GLUGSAL + 2 H2O + NAD in the cytosol. 449, no gene assigned.
- AMP + GLU + NAD + PPi → ATP + DMNAD + GLN + H2O in the cytosol. 588_b, no gene assigned.
- ATP + DMNAD + GLN + H2O → AMP + GLU + NAD + PPi in the cytosol. 588_f, no gene assigned.
- GLN → GLU + NH3 in the cytosol. 359, no gene assigned.
- GLN + PRLP → AICAR + DIMGP + GLU in the cytosol. 388, no gene assigned.
- DIMGP → H2O + IMACP in the cytosol. 389, no gene assigned.
- CHOR + GLN → AN + GLU + PYR in the cytosol. 444, no gene assigned.
- NADH + PYR → LAC + NAD in the cytosol. 72_b, no gene assigned.
- GLYAL + PYR → KDDGC in the cytosol. 177_b, no gene assigned.
- KDDGC → GLYAL + PYR in the cytosol. 177_f, no gene assigned.
- GLYAL + NADPH → GL + NADP in the cytosol. 130, no gene assigned.
- GL + NAD → GLYN + NADH in the cytosol. 128, no gene assigned.
- GLYN + T3P1 → FALD + XUL5P in the cytosol. 160_b, no gene assigned.
- E4P + XUL5P → F6P + T3P1 in the cytosol. 30_f, no gene assigned.
- ATP + F6P → ADP + FDP in the cytosol. 12, no gene assigned.
- FDP + H2O → F6P + PI in the cytosol. 13, no gene assigned.
- F6P + NADH → MNT1P + NAD in the cytosol. 198_f, no gene assigned.
- H2O + MNT1P → MNT + PI in the cytosol. 199, no gene assigned.
- MNT + NADP → FRU + NADPH in the cytosol. 200_f, no gene assigned.
- ATP + FRU → ADP + F6P in the cytosol. 197, no gene assigned.
- ATP + F6P → ADP + F26P in the cytosol. 204, no gene assigned.
- F26P + H2O → F6P + PI in the cytosol. 205, no gene assigned.
- F6P → G6P in the cytosol. 9_b, no gene assigned.
- G6P → F6P in the cytosol. 9_f, no gene assigned.
- F6P → bDG6P in the cytosol. 10_b, no gene assigned.
- bDG6P → F6P in the cytosol. 10_f, no gene assigned.
- F6P + T3P1 → E4P + XUL5P in the cytosol. 30_b, no gene assigned.
- E4P + H2O → E + PI in the cytosol. 144, no gene assigned.
- E + NADPH → EOL + NADP in the cytosol. 142, no gene assigned.
- EOL + NAD → E + NADH in the cytosol. 145, no gene assigned.
- ATP + E → ADP + E4P in the cytosol. 143, no gene assigned.
- E4P + H2O + PEP → 3DDAH7P + PI in the cytosol. 430, no gene assigned.
- 3DDAH7P → DQT + PI in the cytosol. 431, no gene assigned.
- DQT → DHSK + H2O in the cytosol. 432, no gene assigned.
- DHSK + NADH → NAD + SME in the cytosol. 434, no gene assigned.
- ATP + SME → ADP + SME3P in the cytosol. 436, no gene assigned.
- PEP + SME3P → 3PSME + PI in the cytosol. 437, no gene assigned.
- 3PSME → CHOR + PI in the cytosol. 438, no gene assigned.
- CHOR → PHEN in the cytosol. 439, no gene assigned.
- PHEN → CO2 + H2O + PHPYR in the cytosol. 440, no gene assigned.
- PHPYR → CO2 + PHAL in the cytosol. 220, no gene assigned.
- H2O + NAD + PHAL → NADH + PHAC in the cytosol. 221_f, no gene assigned.
- NADPH + O2 + PHAC → 2HPAC + H2O + NADP in the cytosol. 222, no gene assigned.
- 2HPAC + NADPH + O2 → H2O + HOMOGEN + NADP in the cytosol. 223, no gene assigned.
- NADPH + O2 + PHAC → 4HPAC + H2O + NADP in the cytosol. 227, no gene assigned.
- 4HPAC + NADPH + O2 → 4HMAND + H2O + NADP in the cytosol. 228_f, no gene assigned.
- 4HMAND + NADP → 4HBFOR + NADPH in the cytosol. 229, no gene assigned.
- 4HBFOR → 4HBAL + CO2 in the cytosol. 231, no gene assigned.
- 4HMAND + NAD → 4HBFOR + NADH in the cytosol. 230, no gene assigned.
- 4HMAND + H2O + NADP → 4HPAC + NADPH + O2 in the cytosol. 228_b, no gene assigned.
- NADH + PHAC → H2O + NAD + PHAL in the cytosol. 221_b, no gene assigned.
- NADP + PHEN → 4HPP + CO2 + NADPH in the cytosol. 442, no gene assigned.
- DHSK + NADPH → NADP + SME in the cytosol. 435, no gene assigned.
- DQT + NADH → NAD + QT in the cytosol. 433_b, no gene assigned.
- NAD + QT → DQT + NADH in the cytosol. 433_f, no gene assigned.
- E4P + F6P → R5P + XUL5P in the cytosol. 31_b+29_b, no gene assigned.
- R5P → RL5P in the cytosol. 28_f, no gene assigned.
- RL5P → XUL5P in the cytosol. 27_f, no gene assigned.
- XUL5P → RL5P in the cytosol. 27_b, no gene assigned.
- RL5P → R5P in the cytosol. 28_b, no gene assigned.
- R5P → R1P in the cytosol. 162_f, no gene assigned.
- AD + R1P → ADN + PI in the cytosol. 567, no gene assigned.
- ADN + H2O → AD + RIB in the cytosol. 492, no gene assigned.
- AD + H2O → HYXN + NH3 in the cytosol. 494, no gene assigned.
- H2O + HYXN + NAD → NADH + XAN in the cytosol. 503_f, no gene assigned.
- H2O + NAD + XAN → NADH + URIC in the cytosol. 512_f, no gene assigned.
- H2O + O2 + URIC → H2O2 + HIUR in the cytosol. 513_f, no gene assigned.
- H2O + HIUR → ATN + CO2 in the cytosol. 514, no gene assigned.
- H2O2 + HIUR → H2O + O2 + URIC in the cytosol. 513_b, no gene assigned.
- NADH + URIC → H2O + NAD + XAN in the cytosol. 512_b, no gene assigned.
- PRPP + XAN → PPi + XMP in the cytosol. 564, no gene assigned.
- ATP + GLN + H2O + XMP → AMP + GLU + GMP + PPi in the cytosol. 480, no gene assigned.
- ATP + GMP → ADP + GDP in the cytosol. 481_f, no gene assigned.
- dATP + GMP → dADP + GDP in the cytosol. 489_f, no gene assigned.
- ATP + dADP → ADP + dATP in the cytosol. 478_f, no gene assigned.
- ADP + dATP → ATP + dADP in the cytosol. 478_b, no gene assigned.
- ADP + dADP → ATP + dAMP in the cytosol. 477_b, no gene assigned.
- ATP + dAMP → ADP + dADP in the cytosol. 477_f, no gene assigned.
- dADP + GDP → dATP + GMP in the cytosol. 489_b, no gene assigned.
- GMP + H2O → GSN + PI in the cytosol. 504, no gene assigned.
- GSN + PI → GN + R5P in the cytosol. 505_f, no gene assigned.
- GN + H2O → NH3 + XAN in the cytosol. 507_f, no gene assigned.
- NADH + XAN → H2O + HYXN + NAD in the cytosol. 503_b, no gene assigned.
- HYXN + PRPP → IMP + PPi in the cytosol. 561, no gene assigned.
- IMP + NAD → NADH + XMP in the cytosol. 479, no gene assigned.
- H2O + XMP → R1P + XAN in the cytosol. 510+511_f, no gene assigned.
- GN + R1P → GSN + PI in the cytosol. 568, no gene assigned.
- GSN + H2O → GN + RIB in the cytosol. 506, no gene assigned.
- GN + PRPP → GMP + PPi in the cytosol. 562, no gene assigned.
- 0.773 AMP + 7.423 ATP + 0.773 CMP + 0.931 GMP + 4.33 H2O + 0.616 UMP → 7.424 ADP + 7.424 PI + RNA in the cytosol. 1019, no gene assigned.
- GN + R5P → GSN + PI in the cytosol. 505_b, no gene assigned.
- ATP + GSN → ADP + GMP in the cytosol. 571, no gene assigned.
- ATP + RIB → ADP + R5P in the cytosol. 161, no gene assigned.
- ATP + R5P → AMP + PRPP in the cytosol. 383_f, no gene assigned.
- ATP + PRPP → PPi + PRBATP in the cytosol. 384, no gene assigned.
- H2O + PRBATP → PPi + PRBAMP in the cytosol. 385, no gene assigned.
- H2O + PRBAMP → PRLP in the cytosol. 386+387, no gene assigned.
- GLN + H2O + PRPP → GLU + PPi + PRAM in the cytosol. 463, no gene assigned.
- OROA + PRPP → OMP + PPi in the cytosol. 522_f, no gene assigned.
- OMP → CO2 + UMP in the cytosol. 523, no gene assigned.
- H2O + UMP → PI + URI in the cytosol. 549, no gene assigned.
- GTP + URI → GDP + UMP in the cytosol. 541, no gene assigned.
- ATP + UMP → ADP + UDP in the cytosol. 524_b, no gene assigned.
- ATP + URI → ADP + UMP in the cytosol. 542, no gene assigned.
- H2O + URI → RIB + URA in the cytosol. 550, no gene assigned.
- NADPH + RIB → NADP + RIBOL in the cytosol. 163_f, no gene assigned.
- NAD + RIBOL → NADH + RL in the cytosol. 164, no gene assigned.
- ATP + RL → ADP + RL5P in the cytosol. 166, no gene assigned.
- NADPH + RL → AOL + NADP in the cytosol. 167, no gene assigned.
- AOL + NAD → NADH + XUL in the cytosol. 157, no gene assigned.
- ATP + XUL → ADP + XUL5P in the cytosol. 159, no gene assigned.
- AOL + NADP → NADPH + XUL in the cytosol. 158, no gene assigned.
- AOL + NADP → ARAB + NADPH in the cytosol. 156_b, no gene assigned.
- ARAB + NADPH → AOL + NADP in the cytosol. 156_f, no gene assigned.
- NADP + RIBOL → NADPH + RL in the cytosol. 165, no gene assigned.
- NADP + RIBOL → NADPH + RIB in the cytosol. 163_b, no gene assigned.
- PRPP + URA → PPi + UMP in the cytosol. 544, no gene assigned.
- OMP + PPi → OROA + PRPP in the cytosol. 522_b, no gene assigned.
- AD + PRPP → AMP + PPi in the cytosol. 563, no gene assigned.
- H2O + PRPP → PI + PRCP in the cytosol. 565, no gene assigned.
- H2O + PRCP → PI + R1P in the cytosol. 566, no gene assigned.
- R1P → R5P in the cytosol. 162_b, no gene assigned.
- AD + R5P → AMP + H2O in the cytosol. 491_b, no gene assigned.
- NICD + R5P → H2O + NMN in the cytosol. 596_b, no gene assigned.
- H2O + NMN → NICD + R5P in the cytosol. 596_f, no gene assigned.
- H2O + NICD → NH3 + NICA in the cytosol. 585_f, no gene assigned.
- NICA + PRPP → NAMN + PPi in the cytosol. 586, no gene assigned.
- ATP + NAMN → DMNAD + PPi in the cytosol. 587, no gene assigned.
- NH3 + NICA → H2O + NICD in the cytosol. 585_b, no gene assigned.
- PRPP + QUIN → CO2 + NAMN + PPi in the cytosol. 584, no gene assigned.
- AMP + PRPP → ATP + R5P in the cytosol. 383_b, no gene assigned.
- NH3 + XAN → GN + H2O in the cytosol. 507_b, no gene assigned.
- H2O + IMP → INS + PI in the cytosol. 499, no gene assigned.
- INS + PI → HYXN + R1P in the cytosol. 501, no gene assigned.
- DR1P + HYXN → DIN + PI in the cytosol. 498_b, no gene assigned.
- DIN + PI → DR1P + HYXN in the cytosol. 498_f, no gene assigned.
- AD + DR1P → DA + PI in the cytosol. 496_b, no gene assigned.
- DA + PI → AD + DR1P in the cytosol. 496_f, no gene assigned.
- DA + H2O → DIN + NH3 in the cytosol. 497, no gene assigned.
- H2O + INS → HYXN + RIB in the cytosol. 502, no gene assigned.
- ATP + INS → ADP + IMP in the cytosol. 570, no gene assigned.
- H2O + IMP → HYXN + R5P in the cytosol. 500, no gene assigned.
- H2O + IMP → PRFICA in the cytosol. 472_b, no gene assigned.
- PRFICA + THF → AICAR + FTHF in the cytosol. 471_b, no gene assigned.
- FTHF → H2O + METHF in the cytosol. 102_b, no gene assigned.
- 11.019 ATP + 0.794 dAMP + 0.826 dCMP + 0.826 dGMP + 0.794 DTMP + 7.778 H2O → 11.019 ADP + DNA + 11.019 PI in the cytosol. 1020, no gene assigned.
- ADN + H2O → INS + NH3 in the cytosol. 493, no gene assigned.
- ADN + ATP → ADP + AMP in the cytosol. 569, no gene assigned.
- EOL + NAD → EU + NADH in the cytosol. 146, no gene assigned.
- ATP + EU → ADP + EU1P in the cytosol. 147, no gene assigned.
- EU1P → FALD + T3P1 in the cytosol. 148, no gene assigned.
- IMASP + T3P1 → 2 H2O + PI + QUIN in the cytosol. 583_f, no gene assigned.
- 2 H2O + PI + QUIN → IMASP + T3P1 in the cytosol. 583_b, no gene assigned.
- T3P1 + T3P2 → FDP in the cytosol. 14_b, no gene assigned.
- FDP → T3P1 + T3P2 in the cytosol. 14_f, no gene assigned.
- T3P1 → T3P2 in the cytosol. 15_b, no gene assigned.
- T3P2 → MTHGXL + PI in the cytosol. 68, no gene assigned.
- MTHGXL + RGT → LGT in the cytosol. 73_f, no gene assigned.
- H2O + LGT → LAC + RGT in the cytosol. 74, no gene assigned.
- LGT → MTHGXL + RGT in the cytosol. 73_b, no gene assigned.
- NADH + T3P2 → GL3P + NAD in the cytosol. 136, no gene assigned.
- GL3P + H2O → GL + PI in the cytosol. 137, no gene assigned.
- GL + O2 → GLYAL + H2O2 in the cytosol. 129, no gene assigned.
- GLYAL + PYR → 2D3DGALT in the cytosol. 188_b, no gene assigned.
- 2D3DGALT → GLYAL + PYR in the cytosol. 188_f, no gene assigned.
- GLY + PYR → ALA + GLX in the cytosol. 376_b, no gene assigned.
- 2D3DGALT → GALN14LAC in the cytosol. 187_b+186_b, no gene assigned.
- GALN14LAC + NADH → GLAC + NAD in the cytosol. 185_b, no gene assigned.
- ATP + GLAC → ADP + GAL1P in the cytosol. 179, no gene assigned.
- GAL1P + UTP → PPi + UDPGAL in the cytosol. 180_f, no gene assigned.
- UDPGAL → UDPG in the cytosol. 181_f, no gene assigned.
- GAL1P + UDPG → G1P + UDPGAL in the cytosol. 184_f, no gene assigned.
- G1P + UTP → PPi + UDPG in the cytosol. 182, no gene assigned.
- G6P + UDPG → TRE6P + UDP in the cytosol. 209, no gene assigned.
- H2O + TRE6P → PI + TRE in the cytosol. 210, no gene assigned.
- H2O + TRE → 2 DGLC in the cytosol. 211, no gene assigned.
- DGLC → 0.67 bDGLC + 0.33 GLC in the cytosol. 2_f, no gene assigned.
- GLC → bDGLC in the cytosol. 3_f, no gene assigned.
- ATP + bDGLC → ADP + bDG6P in the cytosol. 8, no gene assigned.
- bDG6P → G6P in the cytosol. 11_b, no gene assigned.
- G6P → bDG6P in the cytosol. 11_f, no gene assigned.
- G6P + NADP → D6PGL + NADPH in the cytosol. 24, no gene assigned.
- D6PGL + H2O → D6PGC in the cytosol. 25, no gene assigned.
- D6PGC + NADP → CO2 + NADPH + RL5P in the cytosol. 26, no gene assigned.
- D6PGC + H2O → GLCNT + PI in the cytosol. 172, no gene assigned.
- ATP + GLCNT → ADP + D6PGC in the cytosol. 174, no gene assigned.
- D6PGC + H2O → GLCNT + PI in the cytosol. 173, no gene assigned.
- GLCNT → H2O + KDDGC in the cytosol. 176_f, no gene assigned.
- H2O + KDDGC → GLCNT in the cytosol. 176_b, no gene assigned.
- G6P → G1P in the cytosol. 183_f, no gene assigned.
- G1P → G6P in the cytosol. 183_b, no gene assigned.
- G6P → MYOI + PI in the cytosol. 926_f+927, no gene assigned.
- CDPDG + MYOI → CMP + PINS in the cytosol. 929, no gene assigned.
- CERB2 + PINS → H2O + IPC in the cytosol. 956, no gene assigned.
- GDPMAN + IPC → GDP + MIPC in the cytosol. 957, no gene assigned.
- GDPMAN + MIPC → DMIPC + GDP in the cytosol. 958, no gene assigned.
- DMIPC + UDPGAL → GDMIPC + UDP in the cytosol. 959, no gene assigned.
- GDMIPC + UDPGAL → DGDMIPC + UDP in the cytosol. 960, no gene assigned.
- DGDMIPC + UDPGAL → TGDMIPC + UDP in the cytosol. 961, no gene assigned.
- 0.000223 C140 + 0.00148 C160 + 0.000245 C180 + 0.001678 C181 + 0.001664 C182 + 4.7e-05 C183 + 3e-05 CERB1 + 3.1e-05 CERB2 + 0.001746 CL + 0.001009 DAGLY + 0.007859 DGDG + 0.010038 ERGOSE + 0.034062 ERGOST + 2.5e-05 GALCER + 2.4e-05 GLUCER1 + 2.4e-05 GLUCER2 + 0.008912 MAGLY + 0.012374 MGC181 + 0.030053 MGDG + 0.015312 PC + 0.034807 PE + 0.000359 PS + 0.010083 TAGLY + 5e-06 TGDMIPC → LIPIDS in the cytosol. 1022, no gene assigned.
- G1P + UDPGAL → GAL1P + UDPG in the cytosol. 184_b, no gene assigned.
- UDPG → 13GLUCAN + UDP in the cytosol. 288, no gene assigned.
- 2.726 13GLUCAN + 0.389 14GLUCAN + 1.623 CHIT + 0.043 GAG + 0.381 GGM + 0.254 NIG + 0.337 PSNIG → Cell wall in the cytosol. 1021, no gene assigned.
- UDPG → 14GLUCAN + UDP in the cytosol. 289, no gene assigned.
- UDPG → PSNIG + UDP in the cytosol. 290, no gene assigned.
- UDPG → NIG + UDP in the cytosol. 291, no gene assigned.
- 0.065 UDPG + 0.754 UDPGAL + 0.181 UDPNAGAL → GAG + UDP in the cytosol. 303, no gene assigned.
- 0.435 GDPMAN + 0.13 UDPG + 0.435 UDPGAL → 0.435 GDP + GGM + 0.565 UDP in the cytosol. 304, no gene assigned.
- CEREB1 + UDPG → GLUCER1 + UDP in the cytosol. 953, no gene assigned.
- CEREB2 + UDPG → GLUCER2 + UDP in the cytosol. 955, no gene assigned.
- C181COA + H2O + UDPG → COA + MGC181 + UDP in the cytosol. 999_f, no gene assigned.
- COA + MGC181 + UDP → C181COA + H2O + UDPG in the cytosol. 999_b, no gene assigned.
- C181COA + C18PSPH → CERB1B + COA in the cytosol. 940, no gene assigned.
- 0.25 CERB1A + 0.25 CERB1B + 0.25 CERB1C + 0.25 CERB1D → CERB1 in the cytosol. 943, no gene assigned.
- C181COA + C20PSPH → CERB1D + COA in the cytosol. 942, no gene assigned.
- C181COA + C18SPH → CERB2B + COA in the cytosol. 945, no gene assigned.
- 0.25 CERB2A + 0.25 CERB2B + 0.25 CERB2C + 0.25 CERB2D → CERB2 in the cytosol. 948, no gene assigned.
- CERB2B + UDPGAL → GALCERB + UDP in the cytosol. 950, no gene assigned.
- 0.5 GALCERA + 0.5 GALCERB → GALCER in the cytosol. 951, no gene assigned.
- C181COA + C20SPH → CERB2D + COA in the cytosol. 947, no gene assigned.
- C181COA + C191SPH → CEREB2 + COA in the cytosol. 954, no gene assigned.
- ACP + C181COA → C181ACP + COA in the cytosol. 734_b, no gene assigned.
- C181ACP + NADH + O2 → C182ACP + 2 H2O + NAD in the cytosol. 692_f, no gene assigned.
- C182ACP + NADH + O2 → C183ACP + 2 H2O + NAD in the cytosol. 693_f, no gene assigned.
- C183ACP + H2O → ACP + C183 in the cytosol. 714, no gene assigned.
- ACP + MALCOA → COA + MALACP in the cytosol. 601_f, no gene assigned.
- ACACP + MALACP → AACACP + ACP + CO2 in the cytosol. 603, no gene assigned.
- AACACP + NADPH → C4HACP + NADP in the cytosol. 604_f, no gene assigned.
- C4HACP → C4DACP + H2O in the cytosol. 605_f, no gene assigned.
- C4DACP + NADPH → C40ACP + NADP in the cytosol. 606_f, no gene assigned.
- C40ACP + MALACP → ACP + C6OACP + CO2 in the cytosol. 608, no gene assigned.
- ACCOA + ACP → ACACP + COA in the cytosol. 602_f, no gene assigned.
- ACACP + MALACP + 2 NADPH → ACP + C40ACP + CO2 + H2O + 2 NADP in the cytosol. 607, no gene assigned.
- ACP + PROPCOA → COA + PROPACP in the cytosol. 648_f, no gene assigned.
- MALACP + PROPACP → ACP + C5OACP + CO2 in the cytosol. 649, no gene assigned.
- ACP + C40COA → C40ACP + COA in the cytosol. 719_b, no gene assigned.
- C40ACP + MALACP + 2 NADPH → ACP + C60ACP + CO2 + H2O + 2 NADP in the cytosol. 612, no gene assigned.
- ACP + C40COA → C40ACP + COA in the cytosol. 720_b, no gene assigned.
- C40ACP + H2O → ACP + C40 in the cytosol. 698, no gene assigned.
- ACP + C60COA → C60ACP + COA in the cytosol. 721_b, no gene assigned.
- C60ACP + MALACP → ACP + C8OACP + CO2 in the cytosol. 613, no gene assigned.
- ACP + C80COA → C80ACP + COA in the cytosol. 722_b, no gene assigned.
- C80ACP + MALACP → ACP + C10OACP + CO2 in the cytosol. 618, no gene assigned.
- ACP + C100COA → C100ACP + COA in the cytosol. 723_b, no gene assigned.
- C100ACP + MALACP → ACP + C12OACP + CO2 in the cytosol. 623, no gene assigned.
- ACP + C120COA → C120ACP + COA in the cytosol. 724_b, no gene assigned.
- C120ACP + MALACP → ACP + C14OACP + CO2 in the cytosol. 628, no gene assigned.
- ACP + C140COA → C140ACP + COA in the cytosol. 725_b, no gene assigned.
- C140ACP + MALACP → ACP + C16OACP + CO2 in the cytosol. 633, no gene assigned.
- ACP + C141COA → C141ACP + COA in the cytosol. 726_b, no gene assigned.
- C141ACP + H2O → ACP + C141 in the cytosol. 704, no gene assigned.
- ACP + C150COA → C150ACP + COA in the cytosol. 727_b, no gene assigned.
- C150ACP + MALACP → ACP + C17OACP + CO2 in the cytosol. 679, no gene assigned.
- ACP + C160COA → C160ACP + COA in the cytosol. 728_b, no gene assigned.
- C160ACP + MALACP → ACP + C18OACP + CO2 in the cytosol. 638, no gene assigned.
- ACP + C161COA → C161ACP + COA in the cytosol. 729_b, no gene assigned.
- C161ACP + NADH + O2 → C162ACP + 2 H2O + NAD in the cytosol. 696_f, no gene assigned.
- C162ACP + H2O → ACP + C162 in the cytosol. 708, no gene assigned.
- ACP + C162COA → C162ACP + COA in the cytosol. 730_b, no gene assigned.
- C162ACP + COA → ACP + C162COA in the cytosol. 730_f, no gene assigned.
- ACP + C170COA → C170ACP + COA in the cytosol. 731_b, no gene assigned.
- C170ACP + MALACP → ACP + C19OACP + CO2 in the cytosol. 684, no gene assigned.
- ACP + C171COA → C171ACP + COA in the cytosol. 732_b, no gene assigned.
- C171ACP + H2O → ACP + C171 in the cytosol. 710, no gene assigned.
- ACP + C180COA → C180ACP + COA in the cytosol. 733_b, no gene assigned.
- C180ACP + MALACP → ACP + C20OACP + CO2 in the cytosol. 643, no gene assigned.
- ACP + C182COA → C182ACP + COA in the cytosol. 735_b, no gene assigned.
- C182ACP + H2O → ACP + C182 in the cytosol. 713, no gene assigned.
- ACP + C183COA → C183ACP + COA in the cytosol. 736_b, no gene assigned.
- C183ACP + COA → ACP + C183COA in the cytosol. 736_f, no gene assigned.
- ACP + C190COA → C190ACP + COA in the cytosol. 737_b, no gene assigned.
- C190ACP + NADH + O2 → C191ACP + 2 H2O + NAD in the cytosol. 689_f, no gene assigned.
- C191ACP + NADH + O2 → C192ACP + 2 H2O + NAD in the cytosol. 690_f, no gene assigned.